Model Exported from COBRA Toolbox (emilpaulitz/PCM): MetaCyc:L-phenylalanine degradation III
Organism: an organism or community that the file does not name
4 reactions and 2 genes.

1. L-Phenylalanine:2-oxoglutarate aminotransferase (R00694_EXP_1), EC 2.6.1.1, 2.6.1.9
   alpha-Ketoglutarate, 2-Oxoglutarate + Phenylalanine + 0.0205439 prot_G00609 → Glutamate + Phenylpyruvate  (chloroplast)
   Genes: ATAre_1_2G21560
   Rhea 25152, 25153; KEGG R00694; MetaNetX MNXR126234

2. L-Phenylalanine:2-oxoglutarate aminotransferase (reversible) (R00694_REV_EXP_1), EC 2.6.1.1, 2.6.1.9
   Glutamate + Phenylpyruvate + 0.0205439 prot_G00609 → alpha-Ketoglutarate, 2-Oxoglutarate + Phenylalanine  (chloroplast)
   Genes: ATAre_1_2G21560
   Rhea 25152, 25153; KEGG R00694; MetaNetX MNXR126234

3. L-Phenylalanine:2-oxoglutarate aminotransferase (R00694_EXP_2), EC 2.6.1.1, 2.6.1.9
   alpha-Ketoglutarate, 2-Oxoglutarate + Phenylalanine + 0.0206064 prot_G01147 → Glutamate + Phenylpyruvate  (chloroplast)
   Genes: ATAre_1_4G38550
   Rhea 25152, 25153; KEGG R00694; MetaNetX MNXR126234

4. L-Phenylalanine:2-oxoglutarate aminotransferase (reversible) (R00694_REV_EXP_2), EC 2.6.1.1, 2.6.1.9
   Glutamate + Phenylpyruvate + 0.0206064 prot_G01147 → alpha-Ketoglutarate, 2-Oxoglutarate + Phenylalanine  (chloroplast)
   Genes: ATAre_1_4G38550
   Rhea 25152, 25153; KEGG R00694; MetaNetX MNXR126234